Reactions with no subsystem in Saccharomyces cerevisiae S288C (part 4 of 12)
Subsystem of OptFlux repository model yeast_7.00, a genome-scale metabolic model of Saccharomyces cerevisiae S288C. It holds 2256 reactions and 700 genes.

643. MLCL (1-16:1, 2-16:1, 4-16:1):PC (1-16:1, 2-16:1) acyltransferase, mitochondrial membrane (r_2733)
   phosphatidylcholine (1-16:1, 2-16:1) + monolysocardiolipin (1-16:1, 2-16:1, 4-16:1) ⇌ cardiolipin (1-16:1, 2-16:1, 3-16:1, 4-16:1) + 1-acylglycerophosphocholine (16:1)  (mitochondrial membrane)
   Genes: TAZ1

644. MLCL (1-16:1, 2-16:1, 4-16:1):PC (1-16:0, 2-16:1) acyltransferase, mitochondrial membrane (r_2732)
   phosphatidylcholine (1-16:0, 2-16:1) + monolysocardiolipin (1-16:1, 2-16:1, 4-16:1) ⇌ 1-acylglycerophosphocholine (16:0) + cardiolipin (1-16:1, 2-16:1, 3-16:1, 4-16:1)  (mitochondrial membrane)
   Genes: TAZ1

645. MLCL (2-16:1, 3-18:0, 4-16:1):PC (1-16:0, 2-16:1) acyltransferase, mitochondrial membrane (r_2636)
   monolysocardiolipin (2-16:1, 3-18:0, 4-16:1) + phosphatidylcholine (1-16:0, 2-16:1) ⇌ 1-acylglycerophosphocholine (16:0) + cardiolipin (1-16:1, 2-16:1, 3-18:0, 4-16:1)  (mitochondrial membrane)
   Genes: TAZ1

646. CL (1-16:1, 2-16:1, 3-18:0, 4-16:1) phospholipase (3-position), mitochondrial membrane (r_2606)
   cardiolipin (1-16:1, 2-16:1, 3-18:0, 4-16:1) + H2O → H+ + stearate + monolysocardiolipin (1-16:1, 2-16:1, 4-16:1)  (mitochondrial membrane)
   Genes: CLD1

647. MLCL (2-16:1, 3-18:0, 4-16:1):PC (1-18:1, 2-16:1) acyltransferase, mitochondrial membrane (r_2639)
   monolysocardiolipin (2-16:1, 3-18:0, 4-16:1) + phosphatidylcholine (1-18:1, 2-16:1) ⇌ cardiolipin (1-16:1, 2-16:1, 3-18:0, 4-16:1) + 1-acylglycerophosphocholine (18:1)  (mitochondrial membrane)
   Genes: TAZ1

648. MLCL (2-16:1, 3-18:0, 4-16:1):PC (1-18:0, 2-16:1) acyltransferase, mitochondrial membrane (r_2638)
   monolysocardiolipin (2-16:1, 3-18:0, 4-16:1) + phosphatidylcholine (1-18:0, 2-16:1) ⇌ cardiolipin (1-16:1, 2-16:1, 3-18:0, 4-16:1) + 1-acylglycerophosphocholine (18:0)  (mitochondrial membrane)
   Genes: TAZ1

649. MLCL (2-16:1, 3-18:0, 4-16:1):PC (1-16:1, 2-16:1) acyltransferase, mitochondrial membrane (r_2637)
   monolysocardiolipin (2-16:1, 3-18:0, 4-16:1) + phosphatidylcholine (1-16:1, 2-16:1) ⇌ cardiolipin (1-16:1, 2-16:1, 3-18:0, 4-16:1) + 1-acylglycerophosphocholine (16:1)  (mitochondrial membrane)
   Genes: TAZ1

650. MLCL (2-18:1, 3-16:1, 4-16:1):PC (1-16:1, 2-18:1) acyltransferase, mitochondrial membrane (r_2681)
   phosphatidylcholine (1-16:1, 2-18:1) + monolysocardiolipin (2-18:1, 3-16:1, 4-16:1) ⇌ 1-acylglycerophosphocholine (16:1) + cardiolipin (1-18:1, 2-18:1, 3-16:1, 4-16:1)  (mitochondrial membrane)
   Genes: TAZ1

651. MLCL (2-18:1, 3-18:0, 4-16:1):PC (1-16:1, 2-18:1) acyltransferase, mitochondrial membrane (r_2689)
   monolysocardiolipin (2-18:1, 3-18:0, 4-16:1) + phosphatidylcholine (1-16:1, 2-18:1) ⇌ 1-acylglycerophosphocholine (16:1) + cardiolipin (1-18:1, 2-18:1, 3-18:0, 4-16:1)  (mitochondrial membrane)
   Genes: TAZ1

652. MLCL (2-18:1, 3-16:0, 4-16:1):PC (1-16:1, 2-18:1) acyltransferase, mitochondrial membrane (r_2673)
   phosphatidylcholine (1-16:1, 2-18:1) + monolysocardiolipin (2-18:1, 3-16:0, 4-16:1) ⇌ 1-acylglycerophosphocholine (16:1) + cardiolipin (1-18:1, 2-18:1, 3-16:0, 4-16:1)  (mitochondrial membrane)
   Genes: TAZ1

653. MLCL (2-16:1, 3-16:0, 4-16:1):PC (1-16:1, 2-18:1) acyltransferase, mitochondrial membrane (r_2625)
   monolysocardiolipin (2-16:1, 3-16:0, 4-16:1) + phosphatidylcholine (1-16:1, 2-18:1) ⇌ 1-acylglycerophosphocholine (16:1) + cardiolipin (1-18:1, 2-16:1, 3-16:0, 4-16:1)  (mitochondrial membrane)
   Genes: TAZ1

654. MLCL (2-16:1, 3-16:0, 4-16:1):PC (1-18:0, 2-18:1) acyltransferase, mitochondrial membrane (r_2626)
   monolysocardiolipin (2-16:1, 3-16:0, 4-16:1) + phosphatidylcholine (1-18:0, 2-18:1) ⇌ 1-acylglycerophosphocholine (18:0) + cardiolipin (1-18:1, 2-16:1, 3-16:0, 4-16:1)  (mitochondrial membrane)
   Genes: TAZ1

655. MLCL (2-16:1, 3-16:0, 4-16:1):PC (1-18:1, 2-18:1) acyltransferase, mitochondrial membrane (r_2627)
   monolysocardiolipin (2-16:1, 3-16:0, 4-16:1) + phosphatidylcholine (1-18:1, 2-18:1) ⇌ 1-acylglycerophosphocholine (18:1) + cardiolipin (1-18:1, 2-16:1, 3-16:0, 4-16:1)  (mitochondrial membrane)
   Genes: TAZ1

656. MLCL (2-16:1, 3-16:0, 4-16:1):PC (1-16:0, 2-18:1) acyltransferase, mitochondrial membrane (r_2624)
   monolysocardiolipin (2-16:1, 3-16:0, 4-16:1) + phosphatidylcholine (1-16:0, 2-18:1) ⇌ 1-acylglycerophosphocholine (16:0) + cardiolipin (1-18:1, 2-16:1, 3-16:0, 4-16:1)  (mitochondrial membrane)
   Genes: TAZ1

657. CL (1-18:1, 2-16:1, 3-16:0, 4-16:1) phospholipase (3-position), mitochondrial membrane (r_2611)
   H2O + cardiolipin (1-18:1, 2-16:1, 3-16:0, 4-16:1) → H+ + palmitate + monolysocardiolipin (1-18:1, 2-16:1, 4-16:1)  (mitochondrial membrane)
   Genes: CLD1

658. MLCL (2-16:1, 3-16:0, 4-16:1):PC (1-16:0, 2-16:1) acyltransferase, mitochondrial membrane (r_2620)
   monolysocardiolipin (2-16:1, 3-16:0, 4-16:1) + phosphatidylcholine (1-16:0, 2-16:1) ⇌ 1-acylglycerophosphocholine (16:0) + cardiolipin (1-16:1, 2-16:1, 3-16:0, 4-16:1)  (mitochondrial membrane)
   Genes: TAZ1

659. CL (1-16:1, 2-16:1, 3-16:0, 4-16:1) phospholipase (3-position), mitochondrial membrane (r_2605)
   H2O + cardiolipin (1-16:1, 2-16:1, 3-16:0, 4-16:1) → H+ + palmitate + monolysocardiolipin (1-16:1, 2-16:1, 4-16:1)  (mitochondrial membrane)
   Genes: CLD1

660. MLCL (2-16:1, 3-16:0, 4-16:1):PC (1-18:0, 2-16:1) acyltransferase, mitochondrial membrane (r_2622)
   monolysocardiolipin (2-16:1, 3-16:0, 4-16:1) + phosphatidylcholine (1-18:0, 2-16:1) ⇌ 1-acylglycerophosphocholine (18:0) + cardiolipin (1-16:1, 2-16:1, 3-16:0, 4-16:1)  (mitochondrial membrane)
   Genes: TAZ1

661. MLCL (2-16:1, 3-16:0, 4-16:1):PC (1-16:1, 2-16:1) acyltransferase, mitochondrial membrane (r_2621)
   monolysocardiolipin (2-16:1, 3-16:0, 4-16:1) + phosphatidylcholine (1-16:1, 2-16:1) ⇌ 1-acylglycerophosphocholine (16:1) + cardiolipin (1-16:1, 2-16:1, 3-16:0, 4-16:1)  (mitochondrial membrane)
   Genes: TAZ1

662. MLCL (2-16:1, 3-16:0, 4-16:1):PC (1-18:1, 2-16:1) acyltransferase, mitochondrial membrane (r_2623)
   monolysocardiolipin (2-16:1, 3-16:0, 4-16:1) + phosphatidylcholine (1-18:1, 2-16:1) ⇌ 1-acylglycerophosphocholine (18:1) + cardiolipin (1-16:1, 2-16:1, 3-16:0, 4-16:1)  (mitochondrial membrane)
   Genes: TAZ1

663. MLCL (2-18:1, 3-18:1, 4-16:1):PC (1-18:1, 2-18:1) acyltransferase, mitochondrial membrane (r_2699)
   monolysocardiolipin (2-18:1, 3-18:1, 4-16:1) + phosphatidylcholine (1-18:1, 2-18:1) ⇌ cardiolipin (1-18:1, 2-18:1, 3-18:1, 4-16:1) + 1-acylglycerophosphocholine (18:1)  (mitochondrial membrane)
   Genes: TAZ1

664. MLCL (2-18:1, 3-18:0, 4-16:1):PC (1-18:1, 2-18:1) acyltransferase, mitochondrial membrane (r_2691)
   monolysocardiolipin (2-18:1, 3-18:0, 4-16:1) + phosphatidylcholine (1-18:1, 2-18:1) ⇌ 1-acylglycerophosphocholine (18:1) + cardiolipin (1-18:1, 2-18:1, 3-18:0, 4-16:1)  (mitochondrial membrane)
   Genes: TAZ1

665. MLCL (2-18:1, 3-16:0, 4-18:1):PC (1-18:1, 2-18:1) acyltransferase, mitochondrial membrane (r_2707)
   monolysocardiolipin (2-18:1, 3-16:0, 4-18:1) + phosphatidylcholine (1-18:1, 2-18:1) ⇌ cardiolipin (1-18:1, 2-18:1, 3-16:0, 4-18:1) + 1-acylglycerophosphocholine (18:1)  (mitochondrial membrane)
   Genes: TAZ1

666. MLCL (2-18:1, 3-16:0, 4-18:1):PC (1-18:1, 2-16:1) acyltransferase, mitochondrial membrane (r_2703)
   monolysocardiolipin (2-18:1, 3-16:0, 4-18:1) + phosphatidylcholine (1-18:1, 2-16:1) ⇌ 1-acylglycerophosphocholine (18:1) + cardiolipin (1-16:1, 2-18:1, 3-16:0, 4-18:1)  (mitochondrial membrane)
   Genes: TAZ1

667. CL (1-16:1, 2-18:1, 3-16:0, 4-18:1) phospholipase (3-position), mitochondrial membrane (r_2619)
   H2O + cardiolipin (1-16:1, 2-18:1, 3-16:0, 4-18:1) → H+ + palmitate + monolysocardiolipin (1-16:1, 2-18:1, 4-18:1)  (mitochondrial membrane)
   Genes: CLD1

668. MLCL (1-16:1, 2-18:1, 4-18:1):PC (1-18:1, 2-18:1) acyltransferase, mitochondrial membrane (r_2811)
   phosphatidylcholine (1-18:1, 2-18:1) + monolysocardiolipin (1-16:1, 2-18:1, 4-18:1) ⇌ 1-acylglycerophosphocholine (18:1) + cardiolipin (1-16:1, 2-18:1, 3-18:1, 4-18:1)  (mitochondrial membrane)
   Genes: TAZ1

669. MLCL (1-16:0, 2-16:1, 4-16:1):PC (1-18:1, 2-18:1) acyltransferase, mitochondrial membrane (r_2723)
   monolysocardiolipin (1-16:0, 2-16:1, 4-16:1) + phosphatidylcholine (1-18:1, 2-18:1) ⇌ cardiolipin (1-16:0, 2-16:1, 3-18:1, 4-16:1) + 1-acylglycerophosphocholine (18:1)  (mitochondrial membrane)
   Genes: TAZ1

670. CL (1-16:0, 2-16:1, 3-18:1, 4-16:1) phospholipase (1-position), mitochondrial membrane (r_2587)
   cardiolipin (1-16:0, 2-16:1, 3-18:1, 4-16:1) + H2O → H+ + palmitate + monolysocardiolipin (2-16:1, 3-18:1, 4-16:1)  (mitochondrial membrane)
   Genes: CLD1

671. MLCL (1-16:0, 2-16:1, 4-16:1):PC (1-18:0, 2-18:1) acyltransferase, mitochondrial membrane (r_2722)
   monolysocardiolipin (1-16:0, 2-16:1, 4-16:1) + phosphatidylcholine (1-18:0, 2-18:1) ⇌ cardiolipin (1-16:0, 2-16:1, 3-18:1, 4-16:1) + 1-acylglycerophosphocholine (18:0)  (mitochondrial membrane)
   Genes: TAZ1

672. MLCL (1-16:0, 2-16:1, 4-16:1):PC (1-16:0, 2-18:1) acyltransferase, mitochondrial membrane (r_2720)
   monolysocardiolipin (1-16:0, 2-16:1, 4-16:1) + phosphatidylcholine (1-16:0, 2-18:1) ⇌ cardiolipin (1-16:0, 2-16:1, 3-18:1, 4-16:1) + 1-acylglycerophosphocholine (16:0)  (mitochondrial membrane)
   Genes: TAZ1

673. MLCL (1-16:0, 2-16:1, 4-16:1):PC (1-16:1, 2-18:1) acyltransferase, mitochondrial membrane (r_2721)
   monolysocardiolipin (1-16:0, 2-16:1, 4-16:1) + phosphatidylcholine (1-16:1, 2-18:1) ⇌ cardiolipin (1-16:0, 2-16:1, 3-18:1, 4-16:1) + 1-acylglycerophosphocholine (16:1)  (mitochondrial membrane)
   Genes: TAZ1

674. MLCL (2-18:1, 3-18:1, 4-16:1):PC (1-16:1, 2-18:1) acyltransferase, mitochondrial membrane (r_2697)
   monolysocardiolipin (2-18:1, 3-18:1, 4-16:1) + phosphatidylcholine (1-16:1, 2-18:1) ⇌ cardiolipin (1-18:1, 2-18:1, 3-18:1, 4-16:1) + 1-acylglycerophosphocholine (16:1)  (mitochondrial membrane)
   Genes: TAZ1

675. MLCL (2-18:1, 3-16:1, 4-18:1):PC (1-16:1, 2-16:1) acyltransferase, mitochondrial membrane (r_2709)
   monolysocardiolipin (2-18:1, 3-16:1, 4-18:1) + phosphatidylcholine (1-16:1, 2-16:1) ⇌ 1-acylglycerophosphocholine (16:1) + cardiolipin (1-16:1, 2-18:1, 3-16:1, 4-18:1)  (mitochondrial membrane)
   Genes: TAZ1

676. MLCL (2-18:1, 3-16:1, 4-18:1):PC (1-16:0, 2-16:1) acyltransferase, mitochondrial membrane (r_2708)
   monolysocardiolipin (2-18:1, 3-16:1, 4-18:1) + phosphatidylcholine (1-16:0, 2-16:1) ⇌ 1-acylglycerophosphocholine (16:0) + cardiolipin (1-16:1, 2-18:1, 3-16:1, 4-18:1)  (mitochondrial membrane)
   Genes: TAZ1

677. MLCL (2-18:1, 3-16:1, 4-18:1):PC (1-18:0, 2-16:1) acyltransferase, mitochondrial membrane (r_2710)
   monolysocardiolipin (2-18:1, 3-16:1, 4-18:1) + phosphatidylcholine (1-18:0, 2-16:1) ⇌ 1-acylglycerophosphocholine (18:0) + cardiolipin (1-16:1, 2-18:1, 3-16:1, 4-18:1)  (mitochondrial membrane)
   Genes: TAZ1

678. MLCL (2-18:1, 3-16:1, 4-18:1):PC (1-18:1, 2-16:1) acyltransferase, mitochondrial membrane (r_2711)
   monolysocardiolipin (2-18:1, 3-16:1, 4-18:1) + phosphatidylcholine (1-18:1, 2-16:1) ⇌ 1-acylglycerophosphocholine (18:1) + cardiolipin (1-16:1, 2-18:1, 3-16:1, 4-18:1)  (mitochondrial membrane)
   Genes: TAZ1

679. MLCL (1-16:1, 2-18:1, 4-18:1):PC (1-16:1, 2-16:1) acyltransferase, mitochondrial membrane (r_2805)
   phosphatidylcholine (1-16:1, 2-16:1) + monolysocardiolipin (1-16:1, 2-18:1, 4-18:1) ⇌ 1-acylglycerophosphocholine (16:1) + cardiolipin (1-16:1, 2-18:1, 3-16:1, 4-18:1)  (mitochondrial membrane)
   Genes: TAZ1

680. MLCL (1-16:1, 2-18:1, 4-18:1):PC (1-18:0, 2-16:1) acyltransferase, mitochondrial membrane (r_2806)
   phosphatidylcholine (1-18:0, 2-16:1) + monolysocardiolipin (1-16:1, 2-18:1, 4-18:1) ⇌ 1-acylglycerophosphocholine (18:0) + cardiolipin (1-16:1, 2-18:1, 3-16:1, 4-18:1)  (mitochondrial membrane)
   Genes: TAZ1

681. MLCL (1-16:1, 2-18:1, 4-18:1):PC (1-18:1, 2-16:1) acyltransferase, mitochondrial membrane (r_2807)
   phosphatidylcholine (1-18:1, 2-16:1) + monolysocardiolipin (1-16:1, 2-18:1, 4-18:1) ⇌ 1-acylglycerophosphocholine (18:1) + cardiolipin (1-16:1, 2-18:1, 3-16:1, 4-18:1)  (mitochondrial membrane)
   Genes: TAZ1

682. MLCL (1-16:1, 2-18:1, 4-18:1):PC (1-16:0, 2-16:1) acyltransferase, mitochondrial membrane (r_2804)
   phosphatidylcholine (1-16:0, 2-16:1) + monolysocardiolipin (1-16:1, 2-18:1, 4-18:1) ⇌ 1-acylglycerophosphocholine (16:0) + cardiolipin (1-16:1, 2-18:1, 3-16:1, 4-18:1)  (mitochondrial membrane)
   Genes: TAZ1

683. MLCL (2-18:1, 3-18:1, 4-16:1):PC (1-16:0, 2-18:1) acyltransferase, mitochondrial membrane (r_2696)
   monolysocardiolipin (2-18:1, 3-18:1, 4-16:1) + phosphatidylcholine (1-16:0, 2-18:1) ⇌ cardiolipin (1-18:1, 2-18:1, 3-18:1, 4-16:1) + 1-acylglycerophosphocholine (16:0)  (mitochondrial membrane)
   Genes: TAZ1

684. MLCL (2-18:1, 3-16:0, 4-18:1):PC (1-16:0, 2-18:1) acyltransferase, mitochondrial membrane (r_2704)
   monolysocardiolipin (2-18:1, 3-16:0, 4-18:1) + phosphatidylcholine (1-16:0, 2-18:1) ⇌ cardiolipin (1-18:1, 2-18:1, 3-16:0, 4-18:1) + 1-acylglycerophosphocholine (16:0)  (mitochondrial membrane)
   Genes: TAZ1

685. MLCL (2-18:1, 3-16:0, 4-18:1):PC (1-16:0, 2-16:1) acyltransferase, mitochondrial membrane (r_2700)
   monolysocardiolipin (2-18:1, 3-16:0, 4-18:1) + phosphatidylcholine (1-16:0, 2-16:1) ⇌ 1-acylglycerophosphocholine (16:0) + cardiolipin (1-16:1, 2-18:1, 3-16:0, 4-18:1)  (mitochondrial membrane)
   Genes: TAZ1

686. MLCL (2-18:1, 3-16:0, 4-18:1):PC (1-18:0, 2-16:1) acyltransferase, mitochondrial membrane (r_2702)
   monolysocardiolipin (2-18:1, 3-16:0, 4-18:1) + phosphatidylcholine (1-18:0, 2-16:1) ⇌ 1-acylglycerophosphocholine (18:0) + cardiolipin (1-16:1, 2-18:1, 3-16:0, 4-18:1)  (mitochondrial membrane)
   Genes: TAZ1

687. MLCL (2-18:1, 3-16:0, 4-18:1):PC (1-16:1, 2-16:1) acyltransferase, mitochondrial membrane (r_2701)
   monolysocardiolipin (2-18:1, 3-16:0, 4-18:1) + phosphatidylcholine (1-16:1, 2-16:1) ⇌ 1-acylglycerophosphocholine (16:1) + cardiolipin (1-16:1, 2-18:1, 3-16:0, 4-18:1)  (mitochondrial membrane)
   Genes: TAZ1

688. MLCL (2-18:1, 3-16:0, 4-18:1):PC (1-16:1, 2-18:1) acyltransferase, mitochondrial membrane (r_2705)
   monolysocardiolipin (2-18:1, 3-16:0, 4-18:1) + phosphatidylcholine (1-16:1, 2-18:1) ⇌ cardiolipin (1-18:1, 2-18:1, 3-16:0, 4-18:1) + 1-acylglycerophosphocholine (16:1)  (mitochondrial membrane)
   Genes: TAZ1

689. MLCL (1-16:0, 2-16:1, 4-18:1):PC (1-16:1, 2-18:1) acyltransferase, mitochondrial membrane (r_2729)
   phosphatidylcholine (1-16:1, 2-18:1) + monolysocardiolipin (1-16:0, 2-16:1, 4-18:1) ⇌ cardiolipin (1-16:0, 2-16:1, 3-18:1, 4-18:1) + 1-acylglycerophosphocholine (16:1)  (mitochondrial membrane)
   Genes: TAZ1

690. MLCL (1-16:0, 2-16:1, 4-18:1):PC (1-16:1, 2-16:1) acyltransferase, mitochondrial membrane (r_2725)
   phosphatidylcholine (1-16:1, 2-16:1) + monolysocardiolipin (1-16:0, 2-16:1, 4-18:1) ⇌ 1-acylglycerophosphocholine (16:1) + cardiolipin (1-16:0, 2-16:1, 3-16:1, 4-18:1)  (mitochondrial membrane)
   Genes: TAZ1

691. CL (1-16:0, 2-16:1, 3-16:1, 4-18:1) phospholipase (1-position), mitochondrial membrane (r_2589)
   H2O + cardiolipin (1-16:0, 2-16:1, 3-16:1, 4-18:1) → H+ + palmitate + monolysocardiolipin (2-16:1, 3-16:1, 4-18:1)  (mitochondrial membrane)
   Genes: CLD1

692. MLCL (1-16:0, 2-16:1, 4-18:1):PC (1-18:0, 2-16:1) acyltransferase, mitochondrial membrane (r_2726)
   phosphatidylcholine (1-18:0, 2-16:1) + monolysocardiolipin (1-16:0, 2-16:1, 4-18:1) ⇌ 1-acylglycerophosphocholine (18:0) + cardiolipin (1-16:0, 2-16:1, 3-16:1, 4-18:1)  (mitochondrial membrane)
   Genes: TAZ1

693. MLCL (1-16:0, 2-16:1, 4-18:1):PC (1-18:1, 2-16:1) acyltransferase, mitochondrial membrane (r_2727)
   phosphatidylcholine (1-18:1, 2-16:1) + monolysocardiolipin (1-16:0, 2-16:1, 4-18:1) ⇌ 1-acylglycerophosphocholine (18:1) + cardiolipin (1-16:0, 2-16:1, 3-16:1, 4-18:1)  (mitochondrial membrane)
   Genes: TAZ1

694. MLCL (1-16:0, 2-16:1, 4-18:1):PC (1-16:0, 2-16:1) acyltransferase, mitochondrial membrane (r_2724)
   phosphatidylcholine (1-16:0, 2-16:1) + monolysocardiolipin (1-16:0, 2-16:1, 4-18:1) ⇌ 1-acylglycerophosphocholine (16:0) + cardiolipin (1-16:0, 2-16:1, 3-16:1, 4-18:1)  (mitochondrial membrane)
   Genes: TAZ1

695. MLCL (1-16:0, 2-16:1, 4-18:1):PC (1-16:0, 2-18:1) acyltransferase, mitochondrial membrane (r_2728)
   phosphatidylcholine (1-16:0, 2-18:1) + monolysocardiolipin (1-16:0, 2-16:1, 4-18:1) ⇌ cardiolipin (1-16:0, 2-16:1, 3-18:1, 4-18:1) + 1-acylglycerophosphocholine (16:0)  (mitochondrial membrane)
   Genes: TAZ1

696. MLCL (2-18:1, 3-16:1, 4-18:1):PC (1-16:0, 2-18:1) acyltransferase, mitochondrial membrane (r_2712)
   monolysocardiolipin (2-18:1, 3-16:1, 4-18:1) + phosphatidylcholine (1-16:0, 2-18:1) ⇌ cardiolipin (1-18:1, 2-18:1, 3-16:1, 4-18:1) + 1-acylglycerophosphocholine (16:0)  (mitochondrial membrane)
   Genes: TAZ1

697. MLCL (1-16:0, 2-16:1, 4-16:1):PC (1-16:0, 2-16:1) acyltransferase, mitochondrial membrane (r_2716)
   monolysocardiolipin (1-16:0, 2-16:1, 4-16:1) + phosphatidylcholine (1-16:0, 2-16:1) ⇌ cardiolipin (1-16:0, 2-16:1, 3-16:1, 4-16:1) + 1-acylglycerophosphocholine (16:0)  (mitochondrial membrane)
   Genes: TAZ1

698. CL (1-16:0, 2-16:1, 3-16:1, 4-16:1) phospholipase (1-position), mitochondrial membrane (r_2585)
   cardiolipin (1-16:0, 2-16:1, 3-16:1, 4-16:1) + H2O → H+ + monolysocardiolipin (2-16:1, 3-16:1, 4-16:1) + palmitate  (mitochondrial membrane)
   Genes: CLD1

699. MLCL (1-16:0, 2-16:1, 4-16:1):PC (1-16:1, 2-16:1) acyltransferase, mitochondrial membrane (r_2717)
   monolysocardiolipin (1-16:0, 2-16:1, 4-16:1) + phosphatidylcholine (1-16:1, 2-16:1) ⇌ cardiolipin (1-16:0, 2-16:1, 3-16:1, 4-16:1) + 1-acylglycerophosphocholine (16:1)  (mitochondrial membrane)
   Genes: TAZ1

700. MLCL (1-16:0, 2-16:1, 4-16:1):PC (1-18:0, 2-16:1) acyltransferase, mitochondrial membrane (r_2718)
   monolysocardiolipin (1-16:0, 2-16:1, 4-16:1) + phosphatidylcholine (1-18:0, 2-16:1) ⇌ cardiolipin (1-16:0, 2-16:1, 3-16:1, 4-16:1) + 1-acylglycerophosphocholine (18:0)  (mitochondrial membrane)
   Genes: TAZ1

701. MLCL (1-16:0, 2-16:1, 4-16:1):PC (1-18:1, 2-16:1) acyltransferase, mitochondrial membrane (r_2719)
   monolysocardiolipin (1-16:0, 2-16:1, 4-16:1) + phosphatidylcholine (1-18:1, 2-16:1) ⇌ cardiolipin (1-16:0, 2-16:1, 3-16:1, 4-16:1) + 1-acylglycerophosphocholine (18:1)  (mitochondrial membrane)
   Genes: TAZ1

702. MLCL (2-18:1, 3-16:1, 4-18:1):PC (1-18:1, 2-18:1) acyltransferase, mitochondrial membrane (r_2715)
   monolysocardiolipin (2-18:1, 3-16:1, 4-18:1) + phosphatidylcholine (1-18:1, 2-18:1) ⇌ cardiolipin (1-18:1, 2-18:1, 3-16:1, 4-18:1) + 1-acylglycerophosphocholine (18:1)  (mitochondrial membrane)
   Genes: TAZ1

703. MLCL (1-16:0, 2-18:1, 4-16:1):PC (1-18:1, 2-16:1) acyltransferase, mitochondrial membrane (r_2783)
   phosphatidylcholine (1-18:1, 2-16:1) + monolysocardiolipin (1-16:0, 2-18:1, 4-16:1) ⇌ 1-acylglycerophosphocholine (18:1) + cardiolipin (1-16:0, 2-18:1, 3-16:1, 4-16:1)  (mitochondrial membrane)
   Genes: TAZ1

704. CL (1-16:0, 2-18:1, 3-16:1, 4-16:1) phospholipase (1-position), mitochondrial membrane (r_2597)
   H2O + cardiolipin (1-16:0, 2-18:1, 3-16:1, 4-16:1) → H+ + palmitate + monolysocardiolipin (2-18:1, 3-16:1, 4-16:1)  (mitochondrial membrane)
   Genes: CLD1

705. MLCL (1-16:0, 2-18:1, 4-16:1):PC (1-18:0, 2-16:1) acyltransferase, mitochondrial membrane (r_2782)
   phosphatidylcholine (1-18:0, 2-16:1) + monolysocardiolipin (1-16:0, 2-18:1, 4-16:1) ⇌ 1-acylglycerophosphocholine (18:0) + cardiolipin (1-16:0, 2-18:1, 3-16:1, 4-16:1)  (mitochondrial membrane)
   Genes: TAZ1

706. MLCL (1-16:0, 2-18:1, 4-16:1):PC (1-16:1, 2-16:1) acyltransferase, mitochondrial membrane (r_2781)
   phosphatidylcholine (1-16:1, 2-16:1) + monolysocardiolipin (1-16:0, 2-18:1, 4-16:1) ⇌ 1-acylglycerophosphocholine (16:1) + cardiolipin (1-16:0, 2-18:1, 3-16:1, 4-16:1)  (mitochondrial membrane)
   Genes: TAZ1

707. MLCL (1-16:0, 2-18:1, 4-16:1):PC (1-16:0, 2-16:1) acyltransferase, mitochondrial membrane (r_2780)
   phosphatidylcholine (1-16:0, 2-16:1) + monolysocardiolipin (1-16:0, 2-18:1, 4-16:1) ⇌ 1-acylglycerophosphocholine (16:0) + cardiolipin (1-16:0, 2-18:1, 3-16:1, 4-16:1)  (mitochondrial membrane)
   Genes: TAZ1

708. MLCL (1-16:0, 2-18:1, 4-16:1):PC (1-16:0, 2-18:1) acyltransferase, mitochondrial membrane (r_2784)
   monolysocardiolipin (1-16:0, 2-18:1, 4-16:1) + phosphatidylcholine (1-16:0, 2-18:1) ⇌ 1-acylglycerophosphocholine (16:0) + cardiolipin (1-16:0, 2-18:1, 3-18:1, 4-16:1)  (mitochondrial membrane)
   Genes: TAZ1

709. CL (1-16:0, 2-18:1, 3-18:1, 4-16:1) phospholipase (1-position), mitochondrial membrane (r_2599)
   H2O + cardiolipin (1-16:0, 2-18:1, 3-18:1, 4-16:1) → H+ + monolysocardiolipin (2-18:1, 3-18:1, 4-16:1) + palmitate  (mitochondrial membrane)
   Genes: CLD1

710. MLCL (2-18:1, 3-18:1, 4-16:1):PC (1-18:0, 2-18:1) acyltransferase, mitochondrial membrane (r_2698)
   monolysocardiolipin (2-18:1, 3-18:1, 4-16:1) + phosphatidylcholine (1-18:0, 2-18:1) ⇌ cardiolipin (1-18:1, 2-18:1, 3-18:1, 4-16:1) + 1-acylglycerophosphocholine (18:0)  (mitochondrial membrane)
   Genes: TAZ1

711. MLCL (2-18:1, 3-18:0, 4-16:1):PC (1-18:0, 2-18:1) acyltransferase, mitochondrial membrane (r_2690)
   monolysocardiolipin (2-18:1, 3-18:0, 4-16:1) + phosphatidylcholine (1-18:0, 2-18:1) ⇌ 1-acylglycerophosphocholine (18:0) + cardiolipin (1-18:1, 2-18:1, 3-18:0, 4-16:1)  (mitochondrial membrane)
   Genes: TAZ1

712. MLCL (2-18:1, 3-16:0, 4-18:1):PC (1-18:0, 2-18:1) acyltransferase, mitochondrial membrane (r_2706)
   monolysocardiolipin (2-18:1, 3-16:0, 4-18:1) + phosphatidylcholine (1-18:0, 2-18:1) ⇌ cardiolipin (1-18:1, 2-18:1, 3-16:0, 4-18:1) + 1-acylglycerophosphocholine (18:0)  (mitochondrial membrane)
   Genes: TAZ1

713. MLCL (2-18:1, 3-16:1, 4-18:1):PC (1-18:0, 2-18:1) acyltransferase, mitochondrial membrane (r_2714)
   monolysocardiolipin (2-18:1, 3-16:1, 4-18:1) + phosphatidylcholine (1-18:0, 2-18:1) ⇌ cardiolipin (1-18:1, 2-18:1, 3-16:1, 4-18:1) + 1-acylglycerophosphocholine (18:0)  (mitochondrial membrane)
   Genes: TAZ1

714. MLCL (1-16:0, 2-18:1, 4-16:1):PC (1-18:0, 2-18:1) acyltransferase, mitochondrial membrane (r_2786)
   phosphatidylcholine (1-18:0, 2-18:1) + monolysocardiolipin (1-16:0, 2-18:1, 4-16:1) ⇌ cardiolipin (1-16:0, 2-18:1, 3-18:1, 4-16:1) + 1-acylglycerophosphocholine (18:0)  (mitochondrial membrane)
   Genes: TAZ1

715. MLCL (1-16:0, 2-18:1, 4-16:1):PC (1-16:1, 2-18:1) acyltransferase, mitochondrial membrane (r_2785)
   monolysocardiolipin (1-16:0, 2-18:1, 4-16:1) + phosphatidylcholine (1-16:1, 2-18:1) ⇌ 1-acylglycerophosphocholine (16:1) + cardiolipin (1-16:0, 2-18:1, 3-18:1, 4-16:1)  (mitochondrial membrane)
   Genes: TAZ1

716. MLCL (1-16:0, 2-18:1, 4-16:1):PC (1-18:1, 2-18:1) acyltransferase, mitochondrial membrane (r_2787)
   phosphatidylcholine (1-18:1, 2-18:1) + monolysocardiolipin (1-16:0, 2-18:1, 4-16:1) ⇌ 1-acylglycerophosphocholine (18:1) + cardiolipin (1-16:0, 2-18:1, 3-18:1, 4-16:1)  (mitochondrial membrane)
   Genes: TAZ1

717. MLCL (1-16:0, 2-18:1, 4-18:1):PC (1-18:1, 2-16:1) acyltransferase, mitochondrial membrane (r_2791)
   phosphatidylcholine (1-18:1, 2-16:1) + monolysocardiolipin (1-16:0, 2-18:1, 4-18:1) ⇌ 1-acylglycerophosphocholine (18:1) + cardiolipin (1-16:0, 2-18:1, 3-16:1, 4-18:1)  (mitochondrial membrane)
   Genes: TAZ1

718. CL (1-16:0, 2-18:1, 3-16:1, 4-18:1) phospholipase (1-position), mitochondrial membrane (r_2601)
   H2O + cardiolipin (1-16:0, 2-18:1, 3-16:1, 4-18:1) → H+ + monolysocardiolipin (2-18:1, 3-16:1, 4-18:1) + palmitate  (mitochondrial membrane)
   Genes: CLD1

719. MLCL (2-18:1, 3-16:1, 4-18:1):PC (1-16:1, 2-18:1) acyltransferase, mitochondrial membrane (r_2713)
   monolysocardiolipin (2-18:1, 3-16:1, 4-18:1) + phosphatidylcholine (1-16:1, 2-18:1) ⇌ cardiolipin (1-18:1, 2-18:1, 3-16:1, 4-18:1) + 1-acylglycerophosphocholine (16:1)  (mitochondrial membrane)
   Genes: TAZ1

720. MLCL (1-16:0, 2-18:1, 4-18:1):PC (1-16:1, 2-16:1) acyltransferase, mitochondrial membrane (r_2789)
   phosphatidylcholine (1-16:1, 2-16:1) + monolysocardiolipin (1-16:0, 2-18:1, 4-18:1) ⇌ 1-acylglycerophosphocholine (16:1) + cardiolipin (1-16:0, 2-18:1, 3-16:1, 4-18:1)  (mitochondrial membrane)
   Genes: TAZ1

721. MLCL (1-16:0, 2-18:1, 4-18:1):PC (1-16:0, 2-16:1) acyltransferase, mitochondrial membrane (r_2788)
   phosphatidylcholine (1-16:0, 2-16:1) + monolysocardiolipin (1-16:0, 2-18:1, 4-18:1) ⇌ 1-acylglycerophosphocholine (16:0) + cardiolipin (1-16:0, 2-18:1, 3-16:1, 4-18:1)  (mitochondrial membrane)
   Genes: TAZ1

722. MLCL (1-16:0, 2-18:1, 4-18:1):PC (1-18:0, 2-16:1) acyltransferase, mitochondrial membrane (r_2790)
   phosphatidylcholine (1-18:0, 2-16:1) + monolysocardiolipin (1-16:0, 2-18:1, 4-18:1) ⇌ 1-acylglycerophosphocholine (18:0) + cardiolipin (1-16:0, 2-18:1, 3-16:1, 4-18:1)  (mitochondrial membrane)
   Genes: TAZ1

723. MLCL (1-18:1, 2-16:1, 4-18:1):PC (1-18:0, 2-18:1) acyltransferase, mitochondrial membrane (r_2778)
   phosphatidylcholine (1-18:0, 2-18:1) + monolysocardiolipin (1-18:1, 2-16:1, 4-18:1) ⇌ 1-acylglycerophosphocholine (18:0) + cardiolipin (1-18:1, 2-16:1, 3-18:1, 4-18:1)  (mitochondrial membrane)
   Genes: TAZ1

724. MLCL (1-16:0, 2-18:1, 4-18:1):PC (1-18:0, 2-18:1) acyltransferase, mitochondrial membrane (r_2794)
   monolysocardiolipin (1-16:0, 2-18:1, 4-18:1) + phosphatidylcholine (1-18:0, 2-18:1) ⇌ 1-acylglycerophosphocholine (18:0) + cardiolipin (1-16:0, 2-18:1, 3-18:1, 4-18:1)  (mitochondrial membrane)
   Genes: TAZ1

725. MLCL (1-16:1, 2-16:1, 4-18:1):PC (1-18:0, 2-18:1) acyltransferase, mitochondrial membrane (r_2746)
   phosphatidylcholine (1-18:0, 2-18:1) + monolysocardiolipin (1-16:1, 2-16:1, 4-18:1) ⇌ 1-acylglycerophosphocholine (18:0) + cardiolipin (1-16:1, 2-16:1, 3-18:1, 4-18:1)  (mitochondrial membrane)
   Genes: TAZ1

726. MLCL (1-16:0, 2-16:1, 4-18:1):PC (1-18:0, 2-18:1) acyltransferase, mitochondrial membrane (r_2730)
   phosphatidylcholine (1-18:0, 2-18:1) + monolysocardiolipin (1-16:0, 2-16:1, 4-18:1) ⇌ cardiolipin (1-16:0, 2-16:1, 3-18:1, 4-18:1) + 1-acylglycerophosphocholine (18:0)  (mitochondrial membrane)
   Genes: TAZ1

727. MLCL (1-18:0, 2-16:1, 4-18:1):PC (1-18:0, 2-18:1) acyltransferase, mitochondrial membrane (r_2762)
   monolysocardiolipin (1-18:0, 2-16:1, 4-18:1) + phosphatidylcholine (1-18:0, 2-18:1) ⇌ 1-acylglycerophosphocholine (18:0) + cardiolipin (1-18:0, 2-16:1, 3-18:1, 4-18:1)  (mitochondrial membrane)
   Genes: TAZ1

728. MLCL (1-18:0, 2-16:1, 4-16:1):PC (1-18:0, 2-16:1) acyltransferase, mitochondrial membrane (r_2750)
   phosphatidylcholine (1-18:0, 2-16:1) + monolysocardiolipin (1-18:0, 2-16:1, 4-16:1) ⇌ cardiolipin (1-18:0, 2-16:1, 3-16:1, 4-16:1) + 1-acylglycerophosphocholine (18:0)  (mitochondrial membrane)
   Genes: TAZ1

729. CL (1-18:0, 2-16:1, 3-16:1, 4-16:1) phospholipase (1-position), mitochondrial membrane (r_2591)
   cardiolipin (1-18:0, 2-16:1, 3-16:1, 4-16:1) + H2O → H+ + monolysocardiolipin (2-16:1, 3-16:1, 4-16:1) + stearate  (mitochondrial membrane)
   Genes: CLD1

730. MLCL (1-18:0, 2-16:1, 4-16:1):PC (1-16:1, 2-16:1) acyltransferase, mitochondrial membrane (r_2749)
   phosphatidylcholine (1-16:1, 2-16:1) + monolysocardiolipin (1-18:0, 2-16:1, 4-16:1) ⇌ cardiolipin (1-18:0, 2-16:1, 3-16:1, 4-16:1) + 1-acylglycerophosphocholine (16:1)  (mitochondrial membrane)
   Genes: TAZ1

731. MLCL (1-18:0, 2-16:1, 4-16:1):PC (1-16:0, 2-16:1) acyltransferase, mitochondrial membrane (r_2748)
   phosphatidylcholine (1-16:0, 2-16:1) + monolysocardiolipin (1-18:0, 2-16:1, 4-16:1) ⇌ cardiolipin (1-18:0, 2-16:1, 3-16:1, 4-16:1) + 1-acylglycerophosphocholine (16:0)  (mitochondrial membrane)
   Genes: TAZ1

732. MLCL (1-18:0, 2-16:1, 4-16:1):PC (1-18:1, 2-16:1) acyltransferase, mitochondrial membrane (r_2751)
   phosphatidylcholine (1-18:1, 2-16:1) + monolysocardiolipin (1-18:0, 2-16:1, 4-16:1) ⇌ cardiolipin (1-18:0, 2-16:1, 3-16:1, 4-16:1) + 1-acylglycerophosphocholine (18:1)  (mitochondrial membrane)
   Genes: TAZ1

733. MLCL (1-16:0, 2-18:1, 4-18:1):PC (1-18:1, 2-18:1) acyltransferase, mitochondrial membrane (r_2795)
   phosphatidylcholine (1-18:1, 2-18:1) + monolysocardiolipin (1-16:0, 2-18:1, 4-18:1) ⇌ 1-acylglycerophosphocholine (18:1) + cardiolipin (1-16:0, 2-18:1, 3-18:1, 4-18:1)  (mitochondrial membrane)
   Genes: TAZ1

734. MLCL (1-16:0, 2-16:1, 4-18:1):PC (1-18:1, 2-18:1) acyltransferase, mitochondrial membrane (r_2731)
   phosphatidylcholine (1-18:1, 2-18:1) + monolysocardiolipin (1-16:0, 2-16:1, 4-18:1) ⇌ cardiolipin (1-16:0, 2-16:1, 3-18:1, 4-18:1) + 1-acylglycerophosphocholine (18:1)  (mitochondrial membrane)
   Genes: TAZ1

735. MLCL (1-18:0, 2-16:1, 4-18:1):PC (1-18:1, 2-18:1) acyltransferase, mitochondrial membrane (r_2763)
   phosphatidylcholine (1-18:1, 2-18:1) + monolysocardiolipin (1-18:0, 2-16:1, 4-18:1) ⇌ 1-acylglycerophosphocholine (18:1) + cardiolipin (1-18:0, 2-16:1, 3-18:1, 4-18:1)  (mitochondrial membrane)
   Genes: TAZ1

736. MLCL (1-18:0, 2-16:1, 4-16:1):PC (1-18:1, 2-18:1) acyltransferase, mitochondrial membrane (r_2755)
   phosphatidylcholine (1-18:1, 2-18:1) + monolysocardiolipin (1-18:0, 2-16:1, 4-16:1) ⇌ 1-acylglycerophosphocholine (18:1) + cardiolipin (1-18:0, 2-16:1, 3-18:1, 4-16:1)  (mitochondrial membrane)
   Genes: TAZ1

737. CL (1-18:0, 2-16:1, 3-18:1, 4-16:1) phospholipase (1-position), mitochondrial membrane (r_2593)
   H2O + cardiolipin (1-18:0, 2-16:1, 3-18:1, 4-16:1) → H+ + stearate + monolysocardiolipin (2-16:1, 3-18:1, 4-16:1)  (mitochondrial membrane)
   Genes: CLD1

738. MLCL (1-18:0, 2-16:1, 4-16:1):PC (1-16:0, 2-18:1) acyltransferase, mitochondrial membrane (r_2752)
   phosphatidylcholine (1-16:0, 2-18:1) + monolysocardiolipin (1-18:0, 2-16:1, 4-16:1) ⇌ 1-acylglycerophosphocholine (16:0) + cardiolipin (1-18:0, 2-16:1, 3-18:1, 4-16:1)  (mitochondrial membrane)
   Genes: TAZ1

739. MLCL (1-18:0, 2-16:1, 4-16:1):PC (1-18:0, 2-18:1) acyltransferase, mitochondrial membrane (r_2754)
   phosphatidylcholine (1-18:0, 2-18:1) + monolysocardiolipin (1-18:0, 2-16:1, 4-16:1) ⇌ 1-acylglycerophosphocholine (18:0) + cardiolipin (1-18:0, 2-16:1, 3-18:1, 4-16:1)  (mitochondrial membrane)
   Genes: TAZ1

740. MLCL (1-18:0, 2-16:1, 4-16:1):PC (1-16:1, 2-18:1) acyltransferase, mitochondrial membrane (r_2753)
   phosphatidylcholine (1-16:1, 2-18:1) + monolysocardiolipin (1-18:0, 2-16:1, 4-16:1) ⇌ 1-acylglycerophosphocholine (16:1) + cardiolipin (1-18:0, 2-16:1, 3-18:1, 4-16:1)  (mitochondrial membrane)
   Genes: TAZ1

741. MLCL (1-18:1, 2-16:1, 4-18:1):PC (1-16:1, 2-18:1) acyltransferase, mitochondrial membrane (r_2777)
   phosphatidylcholine (1-16:1, 2-18:1) + monolysocardiolipin (1-18:1, 2-16:1, 4-18:1) ⇌ 1-acylglycerophosphocholine (16:1) + cardiolipin (1-18:1, 2-16:1, 3-18:1, 4-18:1)  (mitochondrial membrane)
   Genes: TAZ1

742. MLCL (1-16:0, 2-18:1, 4-18:1):PC (1-16:1, 2-18:1) acyltransferase, mitochondrial membrane (r_2793)
   monolysocardiolipin (1-16:0, 2-18:1, 4-18:1) + phosphatidylcholine (1-16:1, 2-18:1) ⇌ 1-acylglycerophosphocholine (16:1) + cardiolipin (1-16:0, 2-18:1, 3-18:1, 4-18:1)  (mitochondrial membrane)
   Genes: TAZ1

743. MLCL (1-16:1, 2-16:1, 4-18:1):PC (1-16:1, 2-18:1) acyltransferase, mitochondrial membrane (r_2745)
   phosphatidylcholine (1-16:1, 2-18:1) + monolysocardiolipin (1-16:1, 2-16:1, 4-18:1) ⇌ 1-acylglycerophosphocholine (16:1) + cardiolipin (1-16:1, 2-16:1, 3-18:1, 4-18:1)  (mitochondrial membrane)
   Genes: TAZ1

744. MLCL (1-18:0, 2-16:1, 4-18:1):PC (1-16:1, 2-18:1) acyltransferase, mitochondrial membrane (r_2761)
   monolysocardiolipin (1-18:0, 2-16:1, 4-18:1) + phosphatidylcholine (1-16:1, 2-18:1) ⇌ 1-acylglycerophosphocholine (16:1) + cardiolipin (1-18:0, 2-16:1, 3-18:1, 4-18:1)  (mitochondrial membrane)
   Genes: TAZ1

745. MLCL (1-18:0, 2-16:1, 4-18:1):PC (1-16:1, 2-16:1) acyltransferase, mitochondrial membrane (r_2757)
   phosphatidylcholine (1-16:1, 2-16:1) + monolysocardiolipin (1-18:0, 2-16:1, 4-18:1) ⇌ cardiolipin (1-18:0, 2-16:1, 3-16:1, 4-18:1) + 1-acylglycerophosphocholine (16:1)  (mitochondrial membrane)
   Genes: TAZ1

746. MLCL (1-18:0, 2-16:1, 4-18:1):PC (1-16:0, 2-16:1) acyltransferase, mitochondrial membrane (r_2756)
   phosphatidylcholine (1-16:0, 2-16:1) + monolysocardiolipin (1-18:0, 2-16:1, 4-18:1) ⇌ 1-acylglycerophosphocholine (16:0) + cardiolipin (1-18:0, 2-16:1, 3-16:1, 4-18:1)  (mitochondrial membrane)
   Genes: TAZ1

747. MLCL (1-18:0, 2-16:1, 4-18:1):PC (1-18:1, 2-16:1) acyltransferase, mitochondrial membrane (r_2759)
   phosphatidylcholine (1-18:1, 2-16:1) + monolysocardiolipin (1-18:0, 2-16:1, 4-18:1) ⇌ 1-acylglycerophosphocholine (18:1) + cardiolipin (1-18:0, 2-16:1, 3-16:1, 4-18:1)  (mitochondrial membrane)
   Genes: TAZ1

748. MLCL (1-18:0, 2-16:1, 4-18:1):PC (1-18:0, 2-16:1) acyltransferase, mitochondrial membrane (r_2758)
   phosphatidylcholine (1-18:0, 2-16:1) + monolysocardiolipin (1-18:0, 2-16:1, 4-18:1) ⇌ cardiolipin (1-18:0, 2-16:1, 3-16:1, 4-18:1) + 1-acylglycerophosphocholine (18:0)  (mitochondrial membrane)
   Genes: TAZ1

749. MLCL (1-16:1, 2-18:1, 4-18:1):PC (1-18:0, 2-18:1) acyltransferase, mitochondrial membrane (r_2810)
   phosphatidylcholine (1-18:0, 2-18:1) + monolysocardiolipin (1-16:1, 2-18:1, 4-18:1) ⇌ 1-acylglycerophosphocholine (18:0) + cardiolipin (1-16:1, 2-18:1, 3-18:1, 4-18:1)  (mitochondrial membrane)
   Genes: TAZ1

750. lysoPC acyltransferase (1-18:0, 2-18:1), mitochondrial membrane (r_2817)
   oleoyl-CoA + 1-acylglycerophosphocholine (18:0) → CoA + phosphatidylcholine (1-18:0, 2-18:1)  (mitochondrial membrane)

751. lysoPC acyltransferase (1-18:0, 2-16:1), mitochondrial membrane (r_2816)
   palmitoleoyl-CoA + 1-acylglycerophosphocholine (18:0) → CoA + phosphatidylcholine (1-18:0, 2-16:1)  (mitochondrial membrane)

752. MLCL (1-16:1, 2-18:1, 4-18:1):PC (1-16:1, 2-18:1) acyltransferase, mitochondrial membrane (r_2809)
   phosphatidylcholine (1-16:1, 2-18:1) + monolysocardiolipin (1-16:1, 2-18:1, 4-18:1) ⇌ 1-acylglycerophosphocholine (16:1) + cardiolipin (1-16:1, 2-18:1, 3-18:1, 4-18:1)  (mitochondrial membrane)
   Genes: TAZ1

753. lysoPC acyltransferase (1-16:1, 2-18:1), mitochondrial membrane (r_2815)
   oleoyl-CoA + 1-acylglycerophosphocholine (16:1) → CoA + phosphatidylcholine (1-16:1, 2-18:1)  (mitochondrial membrane)

754. lysoPC acyltransferase (1-16:1, 2-16:1), mitochondrial membrane (r_2814)
   palmitoleoyl-CoA + 1-acylglycerophosphocholine (16:1) → CoA + phosphatidylcholine (1-16:1, 2-16:1)  (mitochondrial membrane)

755. MLCL (1-16:1, 2-18:1, 4-18:1):PC (1-16:0, 2-18:1) acyltransferase, mitochondrial membrane (r_2808)
   monolysocardiolipin (1-16:1, 2-18:1, 4-18:1) + phosphatidylcholine (1-16:0, 2-18:1) ⇌ 1-acylglycerophosphocholine (16:0) + cardiolipin (1-16:1, 2-18:1, 3-18:1, 4-18:1)  (mitochondrial membrane)
   Genes: TAZ1

756. MLCL (1-18:1, 2-16:1, 4-18:1):PC (1-16:0, 2-18:1) acyltransferase, mitochondrial membrane (r_2776)
   phosphatidylcholine (1-16:0, 2-18:1) + monolysocardiolipin (1-18:1, 2-16:1, 4-18:1) ⇌ 1-acylglycerophosphocholine (16:0) + cardiolipin (1-18:1, 2-16:1, 3-18:1, 4-18:1)  (mitochondrial membrane)
   Genes: TAZ1

757. MLCL (1-16:0, 2-18:1, 4-18:1):PC (1-16:0, 2-18:1) acyltransferase, mitochondrial membrane (r_2792)
   monolysocardiolipin (1-16:0, 2-18:1, 4-18:1) + phosphatidylcholine (1-16:0, 2-18:1) ⇌ 1-acylglycerophosphocholine (16:0) + cardiolipin (1-16:0, 2-18:1, 3-18:1, 4-18:1)  (mitochondrial membrane)
   Genes: TAZ1

758. MLCL (1-16:1, 2-16:1, 4-18:1):PC (1-16:0, 2-18:1) acyltransferase, mitochondrial membrane (r_2744)
   phosphatidylcholine (1-16:0, 2-18:1) + monolysocardiolipin (1-16:1, 2-16:1, 4-18:1) ⇌ 1-acylglycerophosphocholine (16:0) + cardiolipin (1-16:1, 2-16:1, 3-18:1, 4-18:1)  (mitochondrial membrane)
   Genes: TAZ1

759. MLCL (1-18:0, 2-16:1, 4-18:1):PC (1-16:0, 2-18:1) acyltransferase, mitochondrial membrane (r_2760)
   monolysocardiolipin (1-18:0, 2-16:1, 4-18:1) + phosphatidylcholine (1-16:0, 2-18:1) ⇌ 1-acylglycerophosphocholine (16:0) + cardiolipin (1-18:0, 2-16:1, 3-18:1, 4-18:1)  (mitochondrial membrane)
   Genes: TAZ1

760. lysoPC acyltransferase (1-16:0, 2-18:1), mitochondrial membrane (r_2813)
   oleoyl-CoA + 1-acylglycerophosphocholine (16:0) → CoA + phosphatidylcholine (1-16:0, 2-18:1)  (mitochondrial membrane)

761. lysoPC acyltransferase (1-16:0, 2-16:1), mitochondrial membrane (r_2812)
   palmitoleoyl-CoA + 1-acylglycerophosphocholine (16:0) → phosphatidylcholine (1-16:0, 2-16:1) + CoA  (mitochondrial membrane)

762. lysoPC acyltransferase (1-18:1, 2-18:1), mitochondrial membrane (r_2819)
   oleoyl-CoA + 1-acylglycerophosphocholine (18:1) → CoA + phosphatidylcholine (1-18:1, 2-18:1)  (mitochondrial membrane)

763. lysoPC acyltransferase (1-18:1, 2-16:1), mitochondrial membrane (r_2818)
   palmitoleoyl-CoA + 1-acylglycerophosphocholine (18:1) → phosphatidylcholine (1-18:1, 2-16:1) + CoA  (mitochondrial membrane)

764. CL synthase (1-16:1, 2-16:1, 3-16:1, 4-18:1), mitochondrial membrane (r_2559)
   phosphatidylglycerol (1-16:1, 2-18:1) + CDP-diacylglycerol (1-16:1, 2-16:1) → H+ + cardiolipin (1-16:1, 2-16:1, 3-16:1, 4-18:1) + CMP  (mitochondrial membrane)
   Genes: CRD1

765. CL synthase (1-16:0, 2-16:1, 3-16:1, 4-18:1), mitochondrial membrane (r_2553)
   CDP-diacylglycerol (1-16:0, 2-16:1) + phosphatidylglycerol (1-16:1, 2-18:1) → H+ + CMP + cardiolipin (1-16:0, 2-16:1, 3-16:1, 4-18:1)  (mitochondrial membrane)
   Genes: CRD1

766. CL synthase (1-16:0, 2-18:1, 3-16:1, 4-18:1), mitochondrial membrane (r_2577)
   phosphatidylglycerol (1-16:1, 2-18:1) + CDP-diacylglycerol (1-16:0, 2-18:1) → H+ + cardiolipin (1-16:0, 2-18:1, 3-16:1, 4-18:1) + CMP  (mitochondrial membrane)
   Genes: CRD1